One subsystem of AGORA2 Escherichia coli O111 H str 11128, a genome-scale metabolic model of Escherichia coli O111 H str 11128, version 2.01: 33 reactions and 41 genes.

- H2O + Salicin 6-phosphate => 2-(Hydroxymethyl)phenol + D-Glucose 6-phosphate in the cytosol. 6-phospho-beta-glucosidase (EC 3.2.1.86), encoded by ECO111_RS10140 or ECO111_RS19035 or ECO111_RS23800.
- D-Glucose 6-phosphate <=> beta-D-glucose 6-phosphate in the cytosol. alpha-D-Glucose 6-phosphate ketol-isomerase (EC 5.3.1.9), encoded by ECO111_RS25495.
- beta-D-glucose 6-phosphate <=> D-Fructose 6-phosphate in the cytosol. beta-D-Glucose 6-phosphate ketol-isomerase (EC 5.3.1.9), encoded by ECO111_RS25495.
- ATP + D-Fructose 6-phosphate => ADP + D-Fructose 1,6-bisphosphate + H+ in the cytosol. Phosphofructokinase (EC 2.7.1.11), encoded by 585396.4.2318_23.peg or 585396.4.4913_22.peg.
- D-Fructose 1,6-bisphosphate <=> Dihydroxyacetone phosphate + Glyceraldehyde 3-phosphate in the cytosol. Fructose-Bisphosphate Aldolase (EC 4.1.2.13), encoded by 585396.4.2907_4.peg or 585396.4.3787_5.peg.
- Dihydroxyacetone phosphate <=> Glyceraldehyde 3-phosphate in the cytosol. Triose-Phosphate Isomerase (EC 5.3.1.1), encoded by 585396.4.4916_45.peg.
- Glyceraldehyde 3-phosphate + NAD+ + phosphate <=> 3-Phospho-D-glyceroyl phosphate + H+ + NADH in the cytosol. Glyceraldehyde-3-Phosphate Dehydrogenase (EC 1.2.1.12, 1.2.1.59), encoded by 585396.4.1879_11.peg.
- 3-Phospho-D-glyceroyl phosphate + H2O => 3-Phospho-D-glycerate + H+ + phosphate in the cytosol. Acylphosphatase (EC 3.6.1.7), encoded by ECO111_RS05445.
- 3-Phospho-D-glycerate + ATP <=> 3-Phospho-D-glyceroyl phosphate + ADP in the cytosol. Phosphoglycerate Kinase (EC 2.7.2.3), encoded by 585396.4.3788_30.peg.
- D-Glycerate 2-phosphate <=> 3-Phospho-D-glycerate in the cytosol. Phosphoglycerate Mutase (EC 5.4.2.1, 5.4.2.11, 5.4.2.12), encoded by 585396.4.5488_33.peg or 585396.4.799_33.peg.
- D-Fructose 1,6-bisphosphate + H2O => D-Fructose 6-phosphate + phosphate in the cytosol. Fructose-Bisphosphatase (EC 3.1.3.11), encoded by 585396.4.3798_10.peg or 585396.4.4922_10.peg or 585396.4.5332_8.peg.
- D-Glucose 6-phosphate <=> D-Fructose 6-phosphate in the cytosol. Glucose-6-Phosphate Isomerase (EC 5.3.1.9), encoded by 585396.4.5032_27.peg.
- beta D-Glucose 1-phosphate <=> beta-D-glucose 6-phosphate in the cytosol. phosphoglucomutase (EC 5.4.2.2), encoded by ECO111_RS08970.
- D-Glucose 1-phosphate <=> D-Glucose 6-phosphate in the cytosol. Phosphoglucomutase (EC 5.4.2.2, 5.4.2.5, 5.4.2.8), encoded by ECO111_RS03700.
- H2O + Salicin 6-phosphate => 2-(Hydroxymethyl)phenol + beta-D-glucose 6-phosphate in the cytosol. Salicin 6 phosphate glucohydrolase (EC 3.2.1.86), encoded by ECO111_RS17970 or (ECO111_RS23800 or ECO111_RS19035 or ECO111_RS10140).
- Arbutin 6-phosphate + H2O => D-Glucose 6-phosphate + Hydroquinone in the cytosol. Arbutin 6-phosphate glucohydrolase (EC 3.2.1.86), encoded by ECO111_RS10140 or ECO111_RS19035 or ECO111_RS23800.
- Arbutin 6-phosphate + H2O => beta-D-glucose 6-phosphate + Hydroquinone in the cytosol. Arbutin 6-phosphate glucohydrolase (EC 3.2.1.86), encoded by ECO111_RS17970 or (ECO111_RS19035 or ECO111_RS23800 or ECO111_RS10140).
- Acetate + ATP + CoA => Acetyl-CoA + AMP + Diphosphate in the cytosol. Acetyl Coenzyme A Synthetase (EC 6.2.1.1), encoded by ECO111_RS26035.
- S-Acetyldihydrolipoamide + CoA <=> Acetyl-CoA + dihydrolipoamide in the cytosol. pyruvate dehydrogenase (dihydrolipoamide) reversible (EC 2.3.1.12), encoded by ECO111_RS00600.
- dihydrolipoamide + NAD+ => H+ + lipoamide + NADH in the cytosol. pyruvate dehydrogenase (dihydrolipoamide dehydrogenase) (EC 1.8.1.4), encoded by ECO111_RS00605 or ECO111_RS00605 or ECO111_RS01740.
- Ethanol + NAD+ <=> Acetaldehyde + H+ + NADH in the cytosol. alcohol dehydrogenase (ethanol) (EC 1.1.1.1, 1.1.1.71), encoded by ECO111_RS27130 or ECO111_RS08305 or ECO111_RS09830 or ECO111_RS01870 or ECO111_RS23080.
- 6-Phospho-beta-D-glucosyl-(1,4)-D-glucose + H2O => D-Glucose 6-phosphate + D-glucose in the cytosol. 6-phospho-beta-glucosidase (EC 3.2.1.86), encoded by ECO111_RS10140 or ECO111_RS19035 or ECO111_RS23800.
- beta D-glucose <=> D-glucose in the cytosol. aldose 1-epimerase (glucose), reversible (EC 5.1.3.3), encoded by ECO111_RS04045.
- ATP + D-glucose => ADP + D-Glucose 6-phosphate + H+ in the cytosol. Hexokinase (D-Glucose:ATP) (EC 2.7.1.1, 2.7.1.2), encoded by ECO111_RS16290.
- D-Glycerate 2-phosphate <=> H2O + Phosphoenolpyruvate in the cytosol. Enolase (EC 4.2.1.11), encoded by 585396.4.3624_3.peg.
- ADP + H+ + Phosphoenolpyruvate => ATP + Pyruvate in the cytosol. Pyruvate Kinase (EC 2.7.1.40), encoded by 585396.4.2228_36.peg or 585396.4.2452_36.peg.
- L-lactate + NAD+ <=> H+ + NADH + Pyruvate in the cytosol. L-Lactate Dehydrogenase (EC 1.1.1.27), encoded by ECO111_RS23180.
- ATP + H2O + Pyruvate => AMP + 2 H+ + Phosphoenolpyruvate + phosphate in the cytosol. phosphoenolpyruvate synthase (EC 2.7.9.2), encoded by ECO111_RS11365.
- ATP + D-Fructose 1-phosphate => ADP + D-Fructose 1,6-bisphosphate + H+ in the cytosol. fructose-1-phosphate kinase (EC 2.7.1.56), encoded by ECO111_RS15095 and unknown gene.
- D-Glucose 1-phosphate + H2O => D-glucose + phosphate in the cytosol. Glucose-1-phosphatase, irreversible, encoded by ECO111_RS05875.
- ATP + D-Glucose 1-phosphate + H+ => ADP alpha-D-glucoside(2-) + Diphosphate in the cytosol. glucose-1-phosphate adenylyltransferase (EC 2.7.7.27), encoded by ECO111_RS22180 and unknown gene.
- ATP + beta D-glucose => ADP + beta-D-glucose 6-phosphate + H+ in the cytosol. ATPD-glucose 6-phosphotransferase (EC 2.7.1.1), encoded by ECO111_RS16290.
- ATP + D-Tagatose 6-phosphate => ADP + H+ + D-Tagatose 1,6-biphosphate in the cytosol. Phosphofructokinase (EC 2.7.1.11), encoded by (unknown gene and ECO111_RS15095) or ECO111_RS24865.

Genes: ECO111_RS10140, ECO111_RS19035, ECO111_RS23800, ECO111_RS17970, ECO111_RS26035, ECO111_RS05445, ECO111_RS27130, ECO111_RS08305, ECO111_RS09830, ECO111_RS01870, ECO111_RS23080, 585396.4.3624_3.peg, 585396.4.2907_4.peg, 585396.4.3787_5.peg, 585396.4.3798_10.peg, 585396.4.4922_10.peg, 585396.4.5332_8.peg, ECO111_RS15095, ECO111_RS05875, ECO111_RS25495, ECO111_RS04045, 585396.4.1879_11.peg, ECO111_RS22180, ECO111_RS16290, ECO111_RS23180, ECO111_RS00600, ECO111_RS00605, ECO111_RS01740, 585396.4.2318_23.peg, 585396.4.4913_22.peg, ECO111_RS24865, 585396.4.5032_27.peg, 585396.4.3788_30.peg, 585396.4.5488_33.peg, 585396.4.799_33.peg, ECO111_RS03700, ECO111_RS08970, ECO111_RS11365, 585396.4.2228_36.peg, 585396.4.2452_36.peg, 585396.4.4916_45.peg

Subsystem: Glycolysis/gluconeogenesis